Generated by homology with MetaCyc database (JunGeng/Microbiota-D3), a genome-scale metabolic model of [Ruminococcus] lactaris ATCC 29176: subsystems with one or two reactions (part 1 of 4)

diacylglycerol and triacylglycerol biosynthesis
1. lysophosphatidate acyltransferase;acyl-CoA:1-acyl-sn-glycerol-3-phosphate 2-O-acyltransferase;1-acyl-sn-glycerol-3-phosphate acyltransferase gamma;1-acyl-sn-glycerol-3-phosphate acyltransferase epsilon;1-acyl-sn-glycerol-3-phosphate acyl transferase;1-acyl-sn-glycerol-3-phosphate acyltransferase delta;1-acyl-sn-glycerol-3-phosphate acyltransferase beta;1-acyl-sn-glycero-3-phosphate acyltransferase (RXN-1623), EC 2.3.1.51
   ACYL-COA + ACYL-SN-GLYCEROL-3P -> CoA + 1-acyl-2-hexadecenoyl-sn-glycero-3-phosphate  (system)
   Genes: NQ541_RS10280

L-lactaldehyde degradation (anaerobic)
1. L-1,2-propanediol oxidoreductase;L-lactaldehyde reductase (LACTALDREDUCT-RXN), EC 1.1.1.77
   NAD+ + (S)-propane-1,2-diol <-> (S)-lactaldehyde + NADH + H+  (system)
   Genes: fucO

pyruvate fermentation to propanoate II (acrylate pathway)
1. lactate CoA-transferase;(R)-lactate-CoA transferase (LACCOA-RXN), EC 2.8.3.1
   (R)-lactate + propanoyl-CoA <-> (R)-lactoyl-CoA + propanoate  (system)
   Genes: NQ541_RS08620
2. propionate CoA-transferase;propanoate-CoA transferase (PROPIONATE-COA-TRANSFERASE-RXN), EC 2.8.3.1
   acetyl-CoA + propanoate <-> acetate + propanoyl-CoA  (system)
   Genes: NQ541_RS08620

pyruvate fermentation to lactate
1. L-lactate dehydrogenase (L-LACTATE-DEHYDROGENASE-RXN), EC 1.1.1.27
   (S)-lactate + NAD+ <-> NADH + H+ + pyruvate  (system)
   Genes: NQ541_RS11220 or NQ541_RS04165

CMP-legionaminate biosynthesis I
1. glutamine:fructose-6-phosphate amidotransferase;D-glucosamine-6-phosphate synthase;glutaminemdashfructose-6-phosphate transaminase;glucosamine:fructose-6-phosphate aminotransferase;L-glutaminemdashD-fructose-6-phosphate aminotransferase;glucosamine-fructose-6-phosphate aminotransferase (L-GLN-FRUCT-6-P-AMINOTRANS-RXN), EC 2.6.1.16
   beta-D-fructofuranose 6-phosphate + L-glutamine <-> D-Glucosamine phosphate + L-glutamate  (system)
   Genes: glmS
2. phosphoglucosamine mutase (5.4.2.10-RXN), EC 5.4.2.10
   D-Glucosamine phosphate <-> alpha-D-glucosamine 1-phosphate  (system)
   Genes: glmM

butanol and isobutanol biosynthesis (engineered)
1. butanol dehydrogenase;butyraldehyde reductase (RXN-161)
   butan-1-ol + NAD+ <-> butan-1-al + NADH + H+  (system)
   Genes: adhE or WP_044939808.1

pyruvate fermentation to butanol II (engineered)
1. butanol dehydrogenase;butyraldehyde reductase (RXN-161)
   butan-1-ol + NAD+ <-> butan-1-al + NADH + H+  (system)
   Genes: adhE or WP_044939808.1
2. butanal dehydrogenase (BUTANAL-DEHYDROGENASE-RXN), EC 1.2.1.57
   butan-1-al + CoA + NAD(P)+ <-> butanoyl-CoA + NADH-P-OR-NOP + H+  (system)
   Genes: adhE

CMP-3-deoxy-D-manno-octulosonate biosynthesis
1. 3-deoxy-D-manno-octulosonate 8-phosphate synthase;3-deoxy-8-phosphooctulonate synthase (KDO-8PSYNTH-RXN), EC 2.5.1.55
   D-arabinofuranose 5-phosphate + phosphoenolpyruvate + H2O -> 3-deoxy-D-manno-octulosonate 8-phosphate + phosphate  (system)
   Genes: aroF

CMP-8-amino-3,8-dideoxy-D-manno-octulosonate biosynthesis
1. 3-deoxy-D-manno-octulosonate 8-phosphate synthase;3-deoxy-8-phosphooctulonate synthase (KDO-8PSYNTH-RXN), EC 2.5.1.55
   D-arabinofuranose 5-phosphate + phosphoenolpyruvate + H2O -> 3-deoxy-D-manno-octulosonate 8-phosphate + phosphate  (system)
   Genes: aroF

adenine and adenosine salvage III
1. inosine phosphorylase (INOPHOSPHOR-RXN), EC 2.4.2.1
   inosine + phosphate <-> hypoxanthine + alpha-D-ribose-1-phosphate  (system)
   Genes: NQ541_RS07040
   Evidence: PMID 11337031
2. hypoxanthine phosphoribosyltransferase (HYPOXANPRIBOSYLTRAN-RXN), EC 2.4.2.8
   hypoxanthine + 5-phospho-alpha-D-ribose 1-diphosphate -> IMP + diphosphate  (system)
   Genes: hpt

adenosine nucleotides degradation II
1. inosine phosphorylase (INOPHOSPHOR-RXN), EC 2.4.2.1
   inosine + phosphate <-> hypoxanthine + alpha-D-ribose-1-phosphate  (system)
   Genes: NQ541_RS07040
   Evidence: PMID 11337031

L-tryptophan degradation IV (via indole-3-lactate)
1. indole-3-lactate dehydrogenase;indole-3-pyruvate reductase (INDOLELACTATE-DEHYDROGENASE-RXN), EC 1.1.1.110
   (indol-3-yl)pyruvate + NADH + H+ -> (R)-3-(indol-3-yl)lactate + NAD+  (system)
   Genes: NQ541_RS08505
   Evidence: PMID 18566668

L-tryptophan degradation XIII (Stickland reaction)
1. indole-3-lactate dehydrogenase;indole-3-pyruvate reductase (INDOLELACTATE-DEHYDROGENASE-RXN), EC 1.1.1.110
   (indol-3-yl)pyruvate + NADH + H+ -> (R)-3-(indol-3-yl)lactate + NAD+  (system)
   Genes: NQ541_RS08505
   Evidence: PMID 18566668

adenosine nucleotides degradation I
1. IMP dehydrogenase;inosine-5'-monophosphate dehydrogenase;inosine 5'-monophosphate dehydrogenase (IMP-DEHYDROG-RXN), EC 1.1.1.205
   IMP + NAD+ + H2O <-> NADH + H+ + XMP  (system)
   Genes: guaB

inosine 5'-phosphate degradation
1. IMP dehydrogenase;inosine-5'-monophosphate dehydrogenase;inosine 5'-monophosphate dehydrogenase (IMP-DEHYDROG-RXN), EC 1.1.1.205
   IMP + NAD+ + H2O <-> NADH + H+ + XMP  (system)
   Genes: guaB
2. xanthosine phosphorylase;purine nucleoside phosphorylase (XANTHOSINEPHOSPHORY-RXN), EC 2.4.2.1
   phosphate + xanthosine -> alpha-D-ribose-1-phosphate + xanthine  (system)
   Genes: NQ541_RS07040
   Evidence: PMID 11337031, 12180982

adenine salvage
1. adenine deaminase (ADENINE-DEAMINASE-RXN), EC 3.5.4.2
   adenine + H+ + H2O -> ammonium + hypoxanthine  (system)
   Genes: NQ541_RS01485 or WP_044905261.1
2. hypoxanthine phosphoribosyltransferase (HYPOXANPRIBOSYLTRAN-RXN), EC 2.4.2.8
   hypoxanthine + 5-phospho-alpha-D-ribose 1-diphosphate -> IMP + diphosphate  (system)
   Genes: hpt

bacimethrin and bacimethrin pyrophosphate biosynthesis
1. bacimethrin diphosphokinase (RXN-15914)
   ATP + bacimethrin -> AMP + bacimethrin pyrophosphate + H+  (system)
   Genes: WP_005609828.1
   Evidence: PMID 24654570

[2Fe-2S] iron-sulfur cluster biosynthesis
1. cysteine desulfurase;L-cysteine desulfurase (RXN-15881), EC 2.8.1.7
   L-cysteine + -Cys- -> L-alanine + 3-disulfanylalanine residue  (system)
   Genes: nifS or NQ541_RS08915

4-hydroxybenzoate biosynthesis I (eukaryotes)
1. 3-(4-hydroxyphenyl)pyruvate reductase (HYDROXYPHENYLPYRUVATE-REDUCTASE-RXN), EC 1.1.1.110
   NADH + 3-(4-hydroxyphenyl)pyruvate + H+ -> (R)-3-(4-hydroxyphenyl)lactate + NAD+  (system)
   Genes: NQ541_RS08505

L-tyrosine degradation V (Stickland reaction)
1. 3-(4-hydroxyphenyl)pyruvate reductase (HYDROXYPHENYLPYRUVATE-REDUCTASE-RXN), EC 1.1.1.110
   NADH + 3-(4-hydroxyphenyl)pyruvate + H+ -> (R)-3-(4-hydroxyphenyl)lactate + NAD+  (system)
   Genes: NQ541_RS08505

L-methionine biosynthesis III
1. cob(I)alamin-dependent methionine synthase (HOMOCYSMETB12-RXN), EC 2.1.1.13
   5-METHYL-THF-GLU-N + L-homocysteine -> L-methionine + H4PteGlun  (system)
   Genes: NQ541_RS05190
2. cobalamin-independent homocysteine transmethylase;cobalamin-independent methionine synthase;5-methyltetrahydropteroyltriglutamate:homocysteine S-methyltransferase;homocysteine methyltransferase (HOMOCYSMET-RXN), EC 2.1.1.14
   5-methyltetrahydropteroyl tri-L-glutamate + L-homocysteine <-> tetrahydropteroyl tri-L-glutamate + L-methionine  (system)
   Genes: metE

L-methionine salvage from L-homocysteine
1. cob(I)alamin-dependent methionine synthase (HOMOCYSMETB12-RXN), EC 2.1.1.13
   5-METHYL-THF-GLU-N + L-homocysteine -> L-methionine + H4PteGlun  (system)
   Genes: NQ541_RS05190

L-methionine biosynthesis II (plants)
1. cobalamin-independent homocysteine transmethylase;cobalamin-independent methionine synthase;5-methyltetrahydropteroyltriglutamate:homocysteine S-methyltransferase;homocysteine methyltransferase (HOMOCYSMET-RXN), EC 2.1.1.14
   5-methyltetrahydropteroyl tri-L-glutamate + L-homocysteine <-> tetrahydropteroyl tri-L-glutamate + L-methionine  (system)
   Genes: metE
2. 2-iminopropanoate deaminase (RXN-15127), EC 3.5.99.10
   2-iminopropanoate + H2O -> ammonium + pyruvate  (system)
   Genes: NQ541_RS08995

S-adenosyl-L-methionine cycle II
1. cobalamin-independent homocysteine transmethylase;cobalamin-independent methionine synthase;5-methyltetrahydropteroyltriglutamate:homocysteine S-methyltransferase;homocysteine methyltransferase (HOMOCYSMET-RXN), EC 2.1.1.14
   5-methyltetrahydropteroyl tri-L-glutamate + L-homocysteine <-> tetrahydropteroyl tri-L-glutamate + L-methionine  (system)
   Genes: metE
2. methionine adenosyltransferase;S-adenosylmethionine synthetase;S-adenosylmethionine synthase (S-ADENMETSYN-RXN), EC 2.5.1.6
   ATP + L-methionine + H2O -> diphosphate + phosphate + S-Adenosyl-L-methionine  (system)
   Genes: metK

fructoselysine and psicoselysine degradation
1. fructoselysine 6-kinase (RXN0-962), EC 2.7.1.218
   ATP + N6-(D-fructosyl)-L-lysine -> ADP + N6-(6-phospho-D-fructosyl)-L-lysine + H+  (system)
   Genes: NQ541_RS11275

3,8-divinyl-chlorophyllide a biosynthesis II (anaerobic)
1. coproporphyrinogen dehydrogenase;coproporphyrinogen III dehydrogenase (HEMN-RXN), EC 1.3.98.3
   coproporphyrinogen III + 2 S-Adenosyl-L-methionine -> 2 CO2 + 2 5'-deoxyadenosine + 2 L-methionine + protoporphyrinogen IX  (system)
   Genes: hemZ or WP_044940431.1

heme b biosynthesis II (anaerobic)
1. coproporphyrinogen dehydrogenase;coproporphyrinogen III dehydrogenase (HEMN-RXN), EC 1.3.98.3
   coproporphyrinogen III + 2 S-Adenosyl-L-methionine -> 2 CO2 + 2 5'-deoxyadenosine + 2 L-methionine + protoporphyrinogen IX  (system)
   Genes: hemZ or WP_044940431.1

tetrahydrofolate biosynthesis
1. (2-amino-4-hydroxy-7,8-dihydropteridin-6-yl)methyl-diphosphate:4-aminobenzoate 2-amino-4-hydroxydihydropteridine-6-methenyltransferase;dihydropteroate synthase (H2PTEROATESYNTH-RXN), EC 2.5.1.15
   (7,8-dihydropterin-6-yl)methyl diphosphate + 4-aminobenzoate -> 7,8-dihydropteroate + diphosphate  (system)
   Genes: folP
2. dihydrofolate synthetase;folylpolyglutamate synthase (DIHYDROFOLATESYNTH-RXN), EC 6.3.2.12
   7,8-dihydropteroate + ATP + L-glutamate -> ADP + 7,8-dihydrofolate monoglutamate + H+ + phosphate  (system)
   Genes: NQ541_RS02240 or WP_081442940.1

6-hydroxymethyl-dihydropterin diphosphate biosynthesis I
1. 2-amino-4-hydroxy-6-hydroxymethyldihydropteridine pyrophosphokinase;ATP:2-amino-4-hydroxy-6-hydroxymethyl-7,8-dihydropteridine 6-diphosphotransferase;2-amino-4-hydroxy-6-hydroxymethyldihydropteridine diphosphokinase;6-hydroxymethyl-7,8-dihydropterin pyrophosphokinase (H2PTERIDINEPYROPHOSPHOKIN-RXN), EC 2.7.6.3
   6-(hydroxymethyl)-7,8-dihydropterin + ATP -> AMP + (7,8-dihydropterin-6-yl)methyl diphosphate + H+  (system)
   Genes: folK
2. GTP cyclohydrolase;GTP cyclohydrolase I (GTP-CYCLOHYDRO-I-RXN), EC 3.5.4.16
   GTP + H2O -> 7,8-dihydroneopterin 3'-triphosphate + formate + H+  (system)
   Genes: folE or WP_005612349.1

6-hydroxymethyl-dihydropterin diphosphate biosynthesis II (Methanocaldococcus)
1. 2-amino-4-hydroxy-6-hydroxymethyldihydropteridine pyrophosphokinase;ATP:2-amino-4-hydroxy-6-hydroxymethyl-7,8-dihydropteridine 6-diphosphotransferase;2-amino-4-hydroxy-6-hydroxymethyldihydropteridine diphosphokinase;6-hydroxymethyl-7,8-dihydropterin pyrophosphokinase (H2PTERIDINEPYROPHOSPHOKIN-RXN), EC 2.7.6.3
   6-(hydroxymethyl)-7,8-dihydropterin + ATP -> AMP + (7,8-dihydropterin-6-yl)methyl diphosphate + H+  (system)
   Genes: folK

6-hydroxymethyl-dihydropterin diphosphate biosynthesis III (Chlamydia)
1. 2-amino-4-hydroxy-6-hydroxymethyldihydropteridine pyrophosphokinase;ATP:2-amino-4-hydroxy-6-hydroxymethyl-7,8-dihydropteridine 6-diphosphotransferase;2-amino-4-hydroxy-6-hydroxymethyldihydropteridine diphosphokinase;6-hydroxymethyl-7,8-dihydropterin pyrophosphokinase (H2PTERIDINEPYROPHOSPHOKIN-RXN), EC 2.7.6.3
   6-(hydroxymethyl)-7,8-dihydropterin + ATP -> AMP + (7,8-dihydropterin-6-yl)methyl diphosphate + H+  (system)
   Genes: folK

6-hydroxymethyl-dihydropterin diphosphate biosynthesis IV (Plasmodium)
1. 2-amino-4-hydroxy-6-hydroxymethyldihydropteridine pyrophosphokinase;ATP:2-amino-4-hydroxy-6-hydroxymethyl-7,8-dihydropteridine 6-diphosphotransferase;2-amino-4-hydroxy-6-hydroxymethyldihydropteridine diphosphokinase;6-hydroxymethyl-7,8-dihydropterin pyrophosphokinase (H2PTERIDINEPYROPHOSPHOKIN-RXN), EC 2.7.6.3
   6-(hydroxymethyl)-7,8-dihydropterin + ATP -> AMP + (7,8-dihydropterin-6-yl)methyl diphosphate + H+  (system)
   Genes: folK
2. GTP cyclohydrolase;GTP cyclohydrolase I (GTP-CYCLOHYDRO-I-RXN), EC 3.5.4.16
   GTP + H2O -> 7,8-dihydroneopterin 3'-triphosphate + formate + H+  (system)
   Genes: folE or WP_005612349.1

6-hydroxymethyl-dihydropterin diphosphate biosynthesis V (Pyrococcus)
1. 2-amino-4-hydroxy-6-hydroxymethyldihydropteridine pyrophosphokinase;ATP:2-amino-4-hydroxy-6-hydroxymethyl-7,8-dihydropteridine 6-diphosphotransferase;2-amino-4-hydroxy-6-hydroxymethyldihydropteridine diphosphokinase;6-hydroxymethyl-7,8-dihydropterin pyrophosphokinase (H2PTERIDINEPYROPHOSPHOKIN-RXN), EC 2.7.6.3
   6-(hydroxymethyl)-7,8-dihydropterin + ATP -> AMP + (7,8-dihydropterin-6-yl)methyl diphosphate + H+  (system)
   Genes: folK

guanine and guanosine salvage
1. guanosine phosphorylase (RXN0-5199), EC 2.4.2.15, 2.4.2.1
   guanosine + phosphate <-> guanine + alpha-D-ribose-1-phosphate  (system)
   Genes: NQ541_RS07040
2. guanine phosphoribosyltransferase (GUANPRIBOSYLTRAN-RXN), EC 2.4.2.8
   guanine + 5-phospho-alpha-D-ribose 1-diphosphate -> GMP + diphosphate  (system)
   Genes: hpt

guanine and guanosine salvage II
1. guanine phosphoribosyltransferase (GUANPRIBOSYLTRAN-RXN), EC 2.4.2.8
   guanine + 5-phospho-alpha-D-ribose 1-diphosphate -> GMP + diphosphate  (system)
   Genes: hpt

S-methyl-5-thio-alpha-D-ribose 1-phosphate degradation I
1. 2-oxo-4-methylthiobutanoate-glutamine aminotransferase;2-oxo-4-methylthiobutanoate aminotransferase (RXN-15650)
   4-(methylsulfanyl)-2-oxobutanoate + L-glutamine <-> 2-oxoglutaramate + L-methionine  (system)
   Genes: NQ541_RS04865

drosopterin and aurodrosopterin biosynthesis
1. GTP cyclohydrolase;GTP cyclohydrolase I (GTP-CYCLOHYDRO-I-RXN), EC 3.5.4.16
   GTP + H2O -> 7,8-dihydroneopterin 3'-triphosphate + formate + H+  (system)
   Genes: folE or WP_005612349.1

erythro-tetrahydrobiopterin biosynthesis I
1. GTP cyclohydrolase;GTP cyclohydrolase I (GTP-CYCLOHYDRO-I-RXN), EC 3.5.4.16
   GTP + H2O -> 7,8-dihydroneopterin 3'-triphosphate + formate + H+  (system)
   Genes: folE or WP_005612349.1

erythro-tetrahydrobiopterin biosynthesis II
1. GTP cyclohydrolase;GTP cyclohydrolase I (GTP-CYCLOHYDRO-I-RXN), EC 3.5.4.16
   GTP + H2O -> 7,8-dihydroneopterin 3'-triphosphate + formate + H+  (system)
   Genes: folE or WP_005612349.1

preQ0 biosynthesis
1. GTP cyclohydrolase;GTP cyclohydrolase I (GTP-CYCLOHYDRO-I-RXN), EC 3.5.4.16
   GTP + H2O -> 7,8-dihydroneopterin 3'-triphosphate + formate + H+  (system)
   Genes: folE or WP_005612349.1

tetrahydromonapterin biosynthesis
1. GTP cyclohydrolase;GTP cyclohydrolase I (GTP-CYCLOHYDRO-I-RXN), EC 3.5.4.16
   GTP + H2O -> 7,8-dihydroneopterin 3'-triphosphate + formate + H+  (system)
   Genes: folE or WP_005612349.1

threo-tetrahydrobiopterin biosynthesis
1. GTP cyclohydrolase;GTP cyclohydrolase I (GTP-CYCLOHYDRO-I-RXN), EC 3.5.4.16
   GTP + H2O -> 7,8-dihydroneopterin 3'-triphosphate + formate + H+  (system)
   Genes: folE or WP_005612349.1

tRNA-uridine 2-thiolation (yeast mitochondria)
1. 5-carboxymethylaminomethyluridineuridine-[tRNA] synthase;5-carboxymethylaminomethyluridine-tRNA synthase (RXN0-7068)
   an oxidized electron carrier + glycine + GTP + (-)CH2H4folate + H2O + a tRNA uridine34 -> DIHYDROFOLATE-GLU-N + A(H2) + GDP + 2 H+ + phosphate + 5-carbo-me-ami-me-ur-34-tRNALeu  (system)
   Genes: mnmG
2. cysteine desulfurase;L-cysteine:[protein cysteine] sulfurtransferase (RXN0-308)
   L-cysteine + -Cys- -> L-alanine + C15812  (system)
   Genes: nifS or NQ541_RS08915

purine deoxyribonucleosides salvage
1. dGMP kinase;deoxyguanylate kinase (GMKALT-RXN), EC 2.7.4.13, 2.7.4.12
   ATP + dGMP <-> ADP + dGDP  (system)
   Genes: gmk
2. dGDP kinase (DGDPKIN-RXN), EC 2.7.4.6
   ATP + dGDP -> ADP + dGTP  (system)
   Genes: NQ541_RS02055

methylglyoxal degradation I
1. S-lactoylglutathione hydrolase;glyoxalase II (cytoplasmic);hydroxyacylglutathione hydrolase (GLYOXII-RXN), EC 3.1.2.6
   (R)-S-lactoylglutathione + H2O -> (R)-lactate + glutathione + H+  (system)
   Genes: NQ541_RS09145

folate polyglutamylation
1. serine hydroxymethyltransferase;5,10-methylenetetrahydrofolate:glycine hydroxymethyltransferase (GLYOHMETRANS-RXN), EC 2.1.2.1
   L-serine + H4PteGlun <-> glycine + (-)CH2H4folate + H2O  (system)
   Genes: glyA
2. formate--tetrahydrofolate ligase;formate:tetrahydrofolate ligase;formyltetrahydrofolate synthetase;formate:tetrahydropteroylpolyglutamate ligase;formate-tetrahydrofolate ligase (FORMATETHFLIG-RXN), EC 6.3.4.3
   ATP + formate + H4PteGlun <-> ADP + FORMYL-THF-GLU-N + phosphate  (system)
   Genes: NQ541_RS06655

glycine betaine degradation I
1. serine hydroxymethyltransferase;5,10-methylenetetrahydrofolate:glycine hydroxymethyltransferase (GLYOHMETRANS-RXN), EC 2.1.2.1
   L-serine + H4PteGlun <-> glycine + (-)CH2H4folate + H2O  (system)
   Genes: glyA
2. 2-iminopropanoate deaminase (RXN-15127), EC 3.5.99.10
   2-iminopropanoate + H2O -> ammonium + pyruvate  (system)
   Genes: NQ541_RS08995

glycine betaine degradation II (mammalian)
1. serine hydroxymethyltransferase;5,10-methylenetetrahydrofolate:glycine hydroxymethyltransferase (GLYOHMETRANS-RXN), EC 2.1.2.1
   L-serine + H4PteGlun <-> glycine + (-)CH2H4folate + H2O  (system)
   Genes: glyA

glycine biosynthesis I
1. serine hydroxymethyltransferase;5,10-methylenetetrahydrofolate:glycine hydroxymethyltransferase (GLYOHMETRANS-RXN), EC 2.1.2.1
   L-serine + H4PteGlun <-> glycine + (-)CH2H4folate + H2O  (system)
   Genes: glyA

photorespiration
1. serine hydroxymethyltransferase;5,10-methylenetetrahydrofolate:glycine hydroxymethyltransferase (GLYOHMETRANS-RXN), EC 2.1.2.1
   L-serine + H4PteGlun <-> glycine + (-)CH2H4folate + H2O  (system)
   Genes: glyA

muropeptide degradation
1. alanylglutamate dipeptidase (RXN0-6981), EC 3.4.13.18
   L-alanyl-L-glutamate + H2O -> L-glutamate + L-alanine  (system)
   Genes: NQ541_RS09030

ethylene glycol degradation
1. glycolaldehyde reductase (GLYCOLALDREDUCT-RXN), EC 1.1.1.77
   ethylene glycol + NAD+ <-> glycolaldehyde + NADH + H+  (system)
   Genes: fucO

L-glutamate biosynthesis III
1. glutamate dehydrogenase 1 (NADP-dependent);glutamate dehydrogenase 2 (NADP-dependent);glutamate dehydrogenase (NADP-dependent);L-glutamate:NADP+ oxidoreductase (deaminating) (GLUTDEHYD-RXN), EC 1.4.1.4
   L-glutamate + NADP+ + H2O <-> 2-oxoglutarate + ammonium + NADPH + H+  (system)
   Genes: gdhA

nitrate reduction V (assimilatory)
1. glutamate dehydrogenase 1 (NADP-dependent);glutamate dehydrogenase 2 (NADP-dependent);glutamate dehydrogenase (NADP-dependent);L-glutamate:NADP+ oxidoreductase (deaminating) (GLUTDEHYD-RXN), EC 1.4.1.4
   L-glutamate + NADP+ + H2O <-> 2-oxoglutarate + ammonium + NADPH + H+  (system)
   Genes: gdhA

nitrate reduction VI (assimilatory)
1. glutamate dehydrogenase 1 (NADP-dependent);glutamate dehydrogenase 2 (NADP-dependent);glutamate dehydrogenase (NADP-dependent);L-glutamate:NADP+ oxidoreductase (deaminating) (GLUTDEHYD-RXN), EC 1.4.1.4
   L-glutamate + NADP+ + H2O <-> 2-oxoglutarate + ammonium + NADPH + H+  (system)
   Genes: gdhA

L-glutamate biosynthesis IV
1. glutamate synthase (NADH-dependent) (GLUTAMATE-SYNTHASE-NADH-RXN), EC 1.4.1.14
   2-oxoglutarate + L-glutamine + NADH + H+ -> 2 L-glutamate + NAD+  (system)
   Genes: gltB or NQ541_RS08755

ammonia assimilation cycle I
1. glutamate synthase (NADH-dependent) (GLUTAMATE-SYNTHASE-NADH-RXN), EC 1.4.1.14
   2-oxoglutarate + L-glutamine + NADH + H+ -> 2 L-glutamate + NAD+  (system)
   Genes: gltB or NQ541_RS08755

N-acetylglucosamine degradation I
1. glucosamine 6-phosphate isomerase;glucosamine-6-phosphate deaminase (GLUCOSAMINE-6-P-DEAMIN-RXN), EC 3.5.99.6
   alpha-D-glucosamine 6-phosphate + H2O <-> ammonium + beta-D-fructofuranose 6-phosphate  (system)
   Genes: nagB
2. N-acetylglucosamine-6-phosphate deacetylase (NAG6PDEACET-RXN), EC 3.5.1.25
   N-Acetyl-D-glucosamine 6-phosphate + H2O -> acetate + D-Glucosamine phosphate  (system)
   Genes: nagA

chitin degradation I (archaea)
1. glucosamine 6-phosphate isomerase;glucosamine-6-phosphate deaminase (GLUCOSAMINE-6-P-DEAMIN-RXN), EC 3.5.99.6
   alpha-D-glucosamine 6-phosphate + H2O <-> ammonium + beta-D-fructofuranose 6-phosphate  (system)
   Genes: nagB

chitin derivatives degradation
1. glucosamine 6-phosphate isomerase;glucosamine-6-phosphate deaminase (GLUCOSAMINE-6-P-DEAMIN-RXN), EC 3.5.99.6
   alpha-D-glucosamine 6-phosphate + H2O <-> ammonium + beta-D-fructofuranose 6-phosphate  (system)
   Genes: nagB
2. N-acetylglucosamine-6-phosphate deacetylase (NAG6PDEACET-RXN), EC 3.5.1.25
   N-Acetyl-D-glucosamine 6-phosphate + H2O -> acetate + D-Glucosamine phosphate  (system)
   Genes: nagA

GDP-glucose biosynthesis
1. glucokinase;alpha-D-glucopyranose 6-kinase;ATP:D-glucose 6-phosphotransferase;hexokinase (GLUCOKIN-RXN), EC 2.7.1.1, 2.7.1.2
   ATP + D-Glucose -> ADP + D-glucose-6-phosphate + H+  (system)
   Genes: NQ541_RS08205
2. phosphoglucomutase;alpha-phosphoglucomutase (PHOSPHOGLUCMUT-RXN), EC 5.4.2.2
   alpha-D-glucopyranose 1-phosphate <-> D-glucose-6-phosphate  (system)
   Genes: NQ541_RS11040

glucose and glucose-1-phosphate degradation
1. glucokinase;alpha-D-glucopyranose 6-kinase;ATP:D-glucose 6-phosphotransferase;hexokinase (GLUCOKIN-RXN), EC 2.7.1.1, 2.7.1.2
   ATP + D-Glucose -> ADP + D-glucose-6-phosphate + H+  (system)
   Genes: NQ541_RS08205
2. phosphoglucomutase;alpha-phosphoglucomutase (PHOSPHOGLUCMUT-RXN), EC 5.4.2.2
   alpha-D-glucopyranose 1-phosphate <-> D-glucose-6-phosphate  (system)
   Genes: NQ541_RS11040

trehalose degradation I (low osmolarity)
1. trehalose-6-phosphate hydrolase (TRE6PHYDRO-RXN), EC 3.2.1.93
   alpha,alpha-trehalose 6-phosphate + H2O -> D-glucose-6-phosphate + D-Glucose  (system)
   Genes: NQ541_RS08945
2. glucokinase;alpha-D-glucopyranose 6-kinase;ATP:D-glucose 6-phosphotransferase;hexokinase (GLUCOKIN-RXN), EC 2.7.1.1, 2.7.1.2
   ATP + D-Glucose -> ADP + D-glucose-6-phosphate + H+  (system)
   Genes: NQ541_RS08205

trehalose degradation II (cytosolic)
1. glucokinase;alpha-D-glucopyranose 6-kinase;ATP:D-glucose 6-phosphotransferase;hexokinase (GLUCOKIN-RXN), EC 2.7.1.1, 2.7.1.2
   ATP + D-Glucose -> ADP + D-glucose-6-phosphate + H+  (system)
   Genes: NQ541_RS08205

trehalose degradation IV
1. glucokinase;alpha-D-glucopyranose 6-kinase;ATP:D-glucose 6-phosphotransferase;hexokinase (GLUCOKIN-RXN), EC 2.7.1.1, 2.7.1.2
   ATP + D-Glucose -> ADP + D-glucose-6-phosphate + H+  (system)
   Genes: NQ541_RS08205

trehalose degradation V
1. glucokinase;alpha-D-glucopyranose 6-kinase;ATP:D-glucose 6-phosphotransferase;hexokinase (GLUCOKIN-RXN), EC 2.7.1.1, 2.7.1.2
   ATP + D-Glucose -> ADP + D-glucose-6-phosphate + H+  (system)
   Genes: NQ541_RS08205
2. phosphoglucomutase;alpha-phosphoglucomutase (PHOSPHOGLUCMUT-RXN), EC 5.4.2.2
   alpha-D-glucopyranose 1-phosphate <-> D-glucose-6-phosphate  (system)
   Genes: NQ541_RS11040

glycogen biosynthesis I (from ADP-D-Glucose)
1. ADP-glucose pyrophosphorylase;glucose 1-phosphate adenylyltransferase;glucose-1-phosphate adenylyltransferase (GLUC1PADENYLTRANS-RXN), EC 2.7.7.27
   ATP + alpha-D-glucopyranose 1-phosphate + H+ -> ADP-alpha-D-glucose + diphosphate  (system)
   Genes: glgD or NQ541_RS10770 or NQ541_RS11840
2. phosphoglucomutase;alpha-phosphoglucomutase (PHOSPHOGLUCMUT-RXN), EC 5.4.2.2
   alpha-D-glucopyranose 1-phosphate <-> D-glucose-6-phosphate  (system)
   Genes: NQ541_RS11040

2-O-alpha-mannosyl-D-glycerate degradation
1. glycerate 2-kinase (GKI-RXN), EC 2.7.1.165
   ATP + (R)-glycerate -> 2-phospho-D-glycerate + ADP + H+  (system)
   Genes: NQ541_RS11105

D-galactarate degradation I
1. tartronate semialdehyde reductase (TSA-REDUCT-RXN), EC 1.1.1.60
   NADH-P-OR-NOP + H+ + tartronate semialdehyde -> (R)-glycerate + NAD(P)+  (system)
   Genes: NQ541_RS07085
2. glycerate 2-kinase (GKI-RXN), EC 2.7.1.165
   ATP + (R)-glycerate -> 2-phospho-D-glycerate + ADP + H+  (system)
   Genes: NQ541_RS11105

D-glucarate degradation I
1. tartronate semialdehyde reductase (TSA-REDUCT-RXN), EC 1.1.1.60
   NADH-P-OR-NOP + H+ + tartronate semialdehyde -> (R)-glycerate + NAD(P)+  (system)
   Genes: NQ541_RS07085
2. glycerate 2-kinase (GKI-RXN), EC 2.7.1.165
   ATP + (R)-glycerate -> 2-phospho-D-glycerate + ADP + H+  (system)
   Genes: NQ541_RS11105

glycolate and glyoxylate degradation I
1. glycerate 2-kinase (GKI-RXN), EC 2.7.1.165
   ATP + (R)-glycerate -> 2-phospho-D-glycerate + ADP + H+  (system)
   Genes: NQ541_RS11105

tetrahydrofolate salvage from 5,10-methenyltetrahydrofolate
1. methenyl tetrahydrofolate cyclohydrolase;methenyltetrahydrofolate cyclohydrolase;5,10-methenyltetrahydrofolate 5-hydrolase (decyclizing);5,10-methenyl-tetrahydropteroyl-[gamma-Glu] 5-hydrolase (decyclizing) (METHENYLTHFCYCLOHYDRO-RXN), EC 3.5.4.9
   5-10-METHENYL-THF-GLU-N + H2O <-> FORMYL-THF-GLU-N + H+  (system)
   Genes: folD
2. phosphoribosylglycinamide formyltransferase (GART-RXN), EC 2.1.2.2
   N1-(5-phospho-beta-D-ribosyl)glycinamide + FORMYL-THF-GLU-N <-> N2-formyl-N1-(5-phospho-beta-D-ribosyl)glycinamide + H+ + H4PteGlun  (system)
   Genes: purN

anhydromuropeptides recycling II
1. beta-N-acetylhexosaminidase;glcNAc-1,6-anhMurNAcaminidase (RXN0-5226), EC 3.2.1.52
   N-acetyl-beta-D-glucosamine-1,6-anhydro-N-acetyl-beta-D-muramate + H2O -> 1,6-anhydro-N-acetyl-beta-muramate + N-acetyl-beta-D-glucosamine  (system)
   Genes: NQ541_RS00900

aminopropylcadaverine biosynthesis
1. aminopropylcadaverine synthase (RXN0-5217)
   cadaverine + S-adenosyl 3-(methylsulfanyl)propylamine -> S-methyl-5'-thioadenosine + aminopropylcadaverine + H+  (system)
   Genes: speE

O-antigen building blocks biosynthesis (E. coli)
1. UDP-galactopyranose mutase (GALPMUT-RXN), EC 5.4.99.9
   UDP-alpha-D-galactose <-> UDP-alpha-D-galactofuranose  (system)
   Genes: glf

UDP-alpha-D-galactofuranose biosynthesis
1. UDP-galactopyranose mutase (GALPMUT-RXN), EC 5.4.99.9
   UDP-alpha-D-galactose <-> UDP-alpha-D-galactofuranose  (system)
   Genes: glf

mycolyl-arabinogalactan-peptidoglycan complex biosynthesis
1. UDP-glucose 4-epimerase;UDP-galactose 4-epimerase;UDP-D-glucose/UDP-D-galactose 4-epimerase;UDP-glucose-4-epimerase (UDPGLUCEPIM-RXN), EC 5.1.3.2
   UDP-alpha-D-glucose <-> UDP-alpha-D-galactose  (system)
   Genes: galE
2. UDP-galactopyranose mutase (GALPMUT-RXN), EC 5.4.99.9
   UDP-alpha-D-galactose <-> UDP-alpha-D-galactofuranose  (system)
   Genes: glf

superpathway of UDP-glucose-derived O-antigen building blocks biosynthesis
1. UDP-glucose 4-epimerase;UDP-galactose 4-epimerase;UDP-D-glucose/UDP-D-galactose 4-epimerase;UDP-glucose-4-epimerase (UDPGLUCEPIM-RXN), EC 5.1.3.2
   UDP-alpha-D-glucose <-> UDP-alpha-D-galactose  (system)
   Genes: galE
2. UDP-galactopyranose mutase (GALPMUT-RXN), EC 5.4.99.9
   UDP-alpha-D-galactose <-> UDP-alpha-D-galactofuranose  (system)
   Genes: glf

protein O-[N-acetyl]-glucosylation
1. [protein]-3-O-(N-acetyl-D-glucosaminyl)-L-serine/L-threonine O-N-acetyl-alpha-D-glucosaminase (RXN-15215), EC 3.2.1.169
   N-acetyl-D-glucosaminyl-polypeptide + H2O -> N-acetyl-alpha-D-glucosamine + Glycoprotein-L-serine-or-L-threonine  (system)
   Genes: NQ541_RS00915

guanosine nucleotides degradation III
1. guanosine phosphorylase (RXN0-5199), EC 2.4.2.15, 2.4.2.1
   guanosine + phosphate <-> guanine + alpha-D-ribose-1-phosphate  (system)
   Genes: NQ541_RS07040

nucleoside and nucleotide degradation (archaea)
1. guanosine phosphorylase (RXN0-5199), EC 2.4.2.15, 2.4.2.1
   guanosine + phosphate <-> guanine + alpha-D-ribose-1-phosphate  (system)
   Genes: NQ541_RS07040
2. uridine phosphorylase (URPHOS-RXN), EC 2.4.2.2, 2.4.2.3
   phosphate + uridine <-> alpha-D-ribose-1-phosphate + uracil  (system)
   Genes: NQ541_RS06590

D-galactose detoxification
1. galactokinase (GALACTOKIN-RXN), EC 2.7.1.6
   alpha-D-galactopyranose + ATP <-> ADP + alpha-D-galactose 1-phosphate + H+  (system)
   Genes: NQ541_RS04295
2. UDP-glucose 4-epimerase;UDP-galactose 4-epimerase;UDP-D-glucose/UDP-D-galactose 4-epimerase;UDP-glucose-4-epimerase (UDPGLUCEPIM-RXN), EC 5.1.3.2
   UDP-alpha-D-glucose <-> UDP-alpha-D-galactose  (system)
   Genes: galE

stachyose degradation
1. galactokinase (GALACTOKIN-RXN), EC 2.7.1.6
   alpha-D-galactopyranose + ATP <-> ADP + alpha-D-galactose 1-phosphate + H+  (system)
   Genes: NQ541_RS04295
2. UDP-glucose 4-epimerase;UDP-galactose 4-epimerase;UDP-D-glucose/UDP-D-galactose 4-epimerase;UDP-glucose-4-epimerase (UDPGLUCEPIM-RXN), EC 5.1.3.2
   UDP-alpha-D-glucose <-> UDP-alpha-D-galactose  (system)
   Genes: galE

TCA cycle III (animals)
1. fumarase;fumarate hydratase;fumarase C;fumarase A;fumarase B (FUMHYDR-RXN), EC 4.2.1.2
   (S)-malate <-> fumarate + H2O  (system)
   Genes: NQ541_RS12375
2. citrate synthase (CITSYN-RXN), EC 2.3.3.16, 2.3.3.1
   acetyl-CoA + oxaloacetate + H2O -> citrate + CoA + H+  (system)
   Genes: NQ541_RS11740 or NQ541_RS01255

anaerobic energy metabolism (invertebrates, mitochondrial)
1. fumarase;fumarate hydratase;fumarase C;fumarase A;fumarase B (FUMHYDR-RXN), EC 4.2.1.2
   (S)-malate <-> fumarate + H2O  (system)
   Genes: NQ541_RS12375
2. propionyl-CoA carboxylase;propionyl CoA carboxylase (PROPIONYL-COA-CARBOXY-RXN), EC 6.4.1.3
   ATP + hydrogencarbonate + propanoyl-CoA <-> ADP + (S)-methylmalonyl-CoA + H+ + phosphate  (system)
   Genes: NQ541_RS05800

pyruvate fermentation to propanoate I
1. fumarase;fumarate hydratase;fumarase C;fumarase A;fumarase B (FUMHYDR-RXN), EC 4.2.1.2
   (S)-malate <-> fumarate + H2O  (system)
   Genes: NQ541_RS12375

reductive TCA cycle II
1. fumarase;fumarate hydratase;fumarase C;fumarase A;fumarase B (FUMHYDR-RXN), EC 4.2.1.2
   (S)-malate <-> fumarate + H2O  (system)
   Genes: NQ541_RS12375
2. pyruvate synthase;pyruvate:ferredoxin oxidoreductase;pyruvate ferredoxin oxidoreductase;pyruvate-ferredoxin oxidoreductase (PYRUFLAVREDUCT-RXN), EC 1.2.7.1
   CoA + 2 Oxidized-ferredoxins + pyruvate <-> acetyl-CoA + CO2 + H+ + 2 Reduced-ferredoxins  (system)
   Genes: nifJ

D-serine degradation
1. 2-iminopropanoate deaminase (RXN-15127), EC 3.5.99.10
   2-iminopropanoate + H2O -> ammonium + pyruvate  (system)
   Genes: NQ541_RS08995

L-cysteine degradation II
1. 2-iminopropanoate deaminase (RXN-15127), EC 3.5.99.10
   2-iminopropanoate + H2O -> ammonium + pyruvate  (system)
   Genes: NQ541_RS08995

L-serine degradation
1. 2-iminopropanoate deaminase (RXN-15127), EC 3.5.99.10
   2-iminopropanoate + H2O -> ammonium + pyruvate  (system)
   Genes: NQ541_RS08995

L-tryptophan degradation II (via pyruvate)
1. 2-iminopropanoate deaminase (RXN-15127), EC 3.5.99.10
   2-iminopropanoate + H2O -> ammonium + pyruvate  (system)
   Genes: NQ541_RS08995

felinine and 3-methyl-3-sulfanylbutan-1-ol biosynthesis
1. 2-iminopropanoate deaminase (RXN-15127), EC 3.5.99.10
   2-iminopropanoate + H2O -> ammonium + pyruvate  (system)
   Genes: NQ541_RS08995

glutathione-mediated detoxification I
1. 2-iminopropanoate deaminase (RXN-15127), EC 3.5.99.10
   2-iminopropanoate + H2O -> ammonium + pyruvate  (system)
   Genes: NQ541_RS08995

L-cysteine biosynthesis III (from L-homocysteine)
1. 2-iminobutanoate deaminase (RXN-15123), EC 3.5.99.10
   2-iminobutanoate + H+ + H2O -> 2-oxobutanoate + ammonium  (system)
   Genes: NQ541_RS08995

L-methionine degradation II
1. 2-iminobutanoate deaminase (RXN-15123), EC 3.5.99.10
   2-iminobutanoate + H+ + H2O -> 2-oxobutanoate + ammonium  (system)
   Genes: NQ541_RS08995

L-threonine degradation I
1. 2-iminobutanoate deaminase (RXN-15123), EC 3.5.99.10
   2-iminobutanoate + H+ + H2O -> 2-oxobutanoate + ammonium  (system)
   Genes: NQ541_RS08995